SRR9220420.asm1 (Gibbons-Lab/2021_microbiome_course_data): Transport, Inner Membrane (part 1 of 2)
Organism: an organism or community that the file does not name
173 reactions and 97 genes.
The model file names no subsystems; reactions are grouped by the subsystem or pathway that their identifiers have in BiGG, VMH, KEGG or MetaCyc, so a group may be only a fragment of its pathway.

- 1,2-Diacyl-sn-glycerol (didodecanoyl, n-C12:0) [periplasm] -> 1,2-Diacyl-sn-glycerol (didodecanoyl, n-C12:0) [cytosol]. 1,2 diacylglycerol transport via flipping (periplasm to cytoplasm, n-C12:0), no gene assigned.
- 1,2-Diacyl-sn-glycerol (ditetradecanoyl, n-C14:0) [periplasm] -> 1,2-Diacyl-sn-glycerol (ditetradecanoyl, n-C14:0) [cytosol]. 1,2 diacylglycerol transport via flipping (periplasm to cytoplasm, n-C14:0), no gene assigned.
- 1,2-Diacyl-sn-glycerol (ditetradec-7-enoyl, n-C14:1) [periplasm] -> 1,2-Diacyl-sn-glycerol (ditetradec-7-enoyl, n-C14:1) [cytosol]. 1,2 diacylglycerol transport via flipping (periplasm to cytoplasm, n-C14:1), no gene assigned.
- 1,2-Diacyl-sn-glycerol (dihexadecanoyl, n-C16:0) [periplasm] -> 1,2-Diacyl-sn-glycerol (dihexadecanoyl, n-C16:0) [cytosol]. 1,2 diacylglycerol transport via flipping (periplasm to cytoplasm, n-C16:0), no gene assigned.
- 1,2-Diacyl-sn-glycerol (dihexadec-9-enoyl, n-C16:1) [periplasm] -> 1,2-Diacyl-sn-glycerol (dihexadec-9-enoyl, n-C16:1) [cytosol]. 1,2 diacylglycerol transport via flipping (periplasm to cytoplasm, n-C16:1), no gene assigned.
- 1,2-Diacyl-sn-glycerol (dioctadecanoyl, n-C18:0) [periplasm] -> 1,2-Diacyl-sn-glycerol (dioctadecanoyl, n-C18:0) [cytosol]. 1,2 diacylglycerol transport via flipping (periplasm to cytoplasm, n-C18:0), no gene assigned.
- 1,2-Diacyl-sn-glycerol (dioctadec-11-enoyl, n-C18:1) [periplasm] -> 1,2-Diacyl-sn-glycerol (dioctadec-11-enoyl, n-C18:1) [cytosol]. 1,2 diacylglycerol transport via flipping (periplasm to cytoplasm, n-C18:1), no gene assigned.
- 2,5-diketo-D-gluconate [periplasm] + H+ [periplasm] -> 2,5-diketo-D-gluconate [cytosol] + H+ [cytosol]. 2 5 diketo D gluconate transport via proton symport  reversible  periplasm, no gene assigned.
- 2-Acyl-sn-glycero-3-phosphoethanolamine (n-C14:1) [periplasm] -> 2-Acyl-sn-glycero-3-phosphoethanolamine (n-C14:1) [cytosol]. 2-Acyl-sn-glycero-3-phosphoethanolamine (n-C14:1) transporter via facilitated diffusion (periplasm), no gene assigned.
- 2-Acyl-sn-glycero-3-phosphoethanolamine (n-C16:1) [periplasm] -> 2-Acyl-sn-glycero-3-phosphoethanolamine (n-C16:1) [cytosol]. 2-Acyl-sn-glycero-3-phosphoethanolamine (n-C16:1) transporter via facilitated diffusion (periplasm), no gene assigned.
- 2-Acyl-sn-glycero-3-phosphoglycerol (n-C12:0) [periplasm] -> 2-Acyl-sn-glycero-3-phosphoglycerol (n-C12:0) [cytosol]. 2-Acyl-sn-glycero-3-phosphoglycerol (n-C12:0) transporter via facilitated diffusion (periplasm), no gene assigned.
- 2-Acyl-sn-glycero-3-phosphoglycerol (n-C14:0) [periplasm] -> 2-Acyl-sn-glycero-3-phosphoglycerol (n-C14:0) [cytosol]. 2-Acyl-sn-glycero-3-phosphoglycerol (n-C14:0) transporter via facilitated diffusion (periplasm), no gene assigned.
- 2-Acyl-sn-glycero-3-phosphoglycerol (n-C14:1) [periplasm] -> 2-Acyl-sn-glycero-3-phosphoglycerol (n-C14:1) [cytosol]. 2-Acyl-sn-glycero-3-phosphoglycerol (n-C14:1) transporter via facilitated diffusion (periplasm), no gene assigned.
- 2-Acyl-sn-glycero-3-phosphoglycerol (n-C16:0) [periplasm] -> 2-Acyl-sn-glycero-3-phosphoglycerol (n-C16:0) [cytosol]. 2-Acyl-sn-glycero-3-phosphoglycerol (n-C16:0) transporter via facilitated diffusion (periplasm), no gene assigned.
- 2-Acyl-sn-glycero-3-phosphoglycerol (n-C16:1) [periplasm] -> 2-Acyl-sn-glycero-3-phosphoglycerol (n-C16:1) [cytosol]. 2-Acyl-sn-glycero-3-phosphoglycerol (n-C16:1) transporter via facilitated diffusion (periplasm), no gene assigned.
- 2-Acyl-sn-glycero-3-phosphoglycerol (n-C18:0) [periplasm] -> 2-Acyl-sn-glycero-3-phosphoglycerol (n-C18:0) [cytosol]. 2-Acyl-sn-glycero-3-phosphoglycerol (n-C18:0) transporter via facilitated diffusion (periplasm), no gene assigned.
- 2-Acyl-sn-glycero-3-phosphoglycerol (n-C18:1) [periplasm] -> 2-Acyl-sn-glycero-3-phosphoglycerol (n-C18:1) [cytosol]. 2-Acyl-sn-glycero-3-phosphoglycerol (n-C18:1) transporter via facilitated diffusion (periplasm), no gene assigned.
- 4 Oxopentanoate [periplasm] + Sodium [periplasm] -> 4 Oxopentanoate [cytosol] + Sodium [cytosol]. 4 Oxopentanoate transport via Na symport, no gene assigned.
- 5-Dehydro-D-gluconate [periplasm] + H+ [periplasm] -> 5-Dehydro-D-gluconate [cytosol] + H+ [cytosol]. 5-Dehydro-D-gluconate transport via proton symport, reversible (periplasm), encoded by k141_41_39.
- Acetaldehyde [periplasm] <-> Acetaldehyde [cytosol]. Acetaldehyde reversible transport (periplasm), spontaneous (no gene).
- N-Acetyl-D-glucosamine [periplasm] + Phosphoenolpyruvate [cytosol] -> N-Acetyl-D-glucosamine 6-phosphate [cytosol] + Pyruvate [cytosol]. N-Acetyl-D-glucosamine transport via PEP:Pyr PTS  (periplasm), encoded by k141_25_16 or k141_34_53 or (k141_24_25 and k141_68_10) or (k141_34_53 and k141_70_124) or (k141_24_25 and k141_34_53 and k141_68_10).
- N-Acetyl-D-mannosamine [periplasm] + Phosphoenolpyruvate [cytosol] -> N-Acetyl-D-mannosamine 6-phosphate [cytosol] + Pyruvate [cytosol]. N-acetyl-D-mannosamine transport via PTS  (periplasm), encoded by (k141_70_155 and k141_70_156 and k141_70_157) or (k141_34_53 and k141_70_155 and k141_70_156 and k141_70_157).
- N-Acetylmuramate [periplasm] + Phosphoenolpyruvate [cytosol] -> N-acetylmuramate 6-phosphate [cytosol] + Pyruvate [cytosol]. N-acetylmuramate transport via PEP:Pyr PTS (periplasm), encoded by (k141_24_25 and k141_34_53) or (k141_1_58 and k141_24_25 and k141_34_53).
- Adenine [periplasm] + H+ [periplasm] -> Adenine [cytosol] + H+ [cytosol]. Adenine transport via proton symport (reversible) (periplasm), encoded by k141_20_11 or k141_26_26.
- 2-Aminoethylphosphonate [periplasm] + ATP [cytosol] + H2O [cytosol] -> 2-Aminoethylphosphonate [cytosol] + ADP [cytosol] + H+ [cytosol] + Phosphate [cytosol]. AEP transport via ABC system periplasm, encoded by k141_32_39.
- D-Alanyl-D-alanine [periplasm] + ATP [cytosol] + H2O [cytosol] -> ADP [cytosol] + D-Alanyl-D-alanine [cytosol] + H+ [cytosol] + Phosphate [cytosol]. D-alanyl-D-alanine (DalaDala) transport via ABC system (periplasm), encoded by k141_71_14 or (k141_71_14 and k141_71_15 and k141_71_16) or (k141_71_30 and k141_71_31 and k141_71_32 and k141_71_33) or (k141_71_13 and k141_71_30 and k141_71_31 and k141_71_32 and k141_71_33).
- L-Alanine [periplasm] + ATP [cytosol] + H2O [cytosol] -> ADP [cytosol] + L-Alanine [cytosol] + H+ [cytosol] + Phosphate [cytosol]. L-alanine transport via ABC system (periplasm), encoded by (k141_52_12 and k141_52_13 and k141_52_15) or (k141_52_12 and k141_52_13 and k141_52_14 and k141_52_15).
- D-Allose [periplasm] + ATP [cytosol] + H2O [cytosol] -> ADP [cytosol] + D-Allose [cytosol] + H+ [cytosol] + Phosphate [cytosol]. D-allose transport via ABC system (periplasm), encoded by k141_26_62.
- Arbutin [periplasm] + Phosphoenolpyruvate [cytosol] -> Arbutin 6-phosphate [cytosol] + Pyruvate [cytosol]. Arbutin transport via PEP:Pyr PTS (periplasm), encoded by (k141_1_28 and k141_34_53) or (k141_26_16 and k141_34_53) or (k141_34_53 and k141_49_71) or (k141_34_53 and k141_70_112).
- L-Arginine [periplasm] + ATP [cytosol] + H2O [cytosol] -> ADP [cytosol] + L-Arginine [cytosol] + H+ [cytosol] + Phosphate [cytosol]. L-arginine transport via ABC system (periplasm) (EC 3.6.3.21), encoded by k141_48_27 or (k141_25_109 and k141_70_63) or (k141_48_28 and k141_48_29) or (k141_48_92 and k141_72_28) or (k141_25_108 and k141_70_62 and k141_70_64) or (k141_46_14 and k141_48_28 and k141_72_26) or (k141_48_28 and k141_48_29 and k141_48_92) or (k141_48_28 and k141_48_92 and k141_72_26) or (k141_46_14 and k141_48_28 and k141_48_92 and k141_72_26).
- L-Arginine [periplasm] + H+ [periplasm] -> L-Arginine [cytosol] + H+ [cytosol]. L lysine transport in via proton symport  periplasm, encoded by k141_70_176.
- L-Aspartate [periplasm] + ATP [cytosol] + H2O [cytosol] -> ADP [cytosol] + L-Aspartate [cytosol] + H+ [cytosol] + Phosphate [cytosol]. L-aspartate transport via ABC system (periplasm) (EC 3.6.3.21), encoded by (k141_25_107 and k141_25_109 and k141_70_64) or (k141_25_108 and k141_70_62 and k141_70_64) or (k141_70_62 and k141_70_64 and k141_72_27).
- ATP [cytosol] + H2O [cytosol] + Bicarbonate [periplasm] -> ADP [cytosol] + H+ [cytosol] + Bicarbonate [cytosol] + Phosphate [cytosol]. Bicarbonate transport via ABC system (periplasm), encoded by k141_25_25 and k141_72_58.
- Benzyl alcohol [periplasm] + H+ [periplasm] -> Benzyl alcohol [cytosol] + H+ [cytosol]. Benzyl alcohol transport in via proton symport (periplasm), no gene assigned.
- ATP [cytosol] + Calcium [periplasm] + H2O [cytosol] -> ADP [cytosol] + Calcium [cytosol] + H+ [cytosol] + Phosphate [cytosol]. Calcium transport via ABC system (periplasm) (EC 3.6.3.8), encoded by k141_46_17 or k141_70_121.
- Cellobiose [extracellular space] + Phosphoenolpyruvate [cytosol] -> 6-Phospho-beta-D-glucosyl-(1,4)-D-glucose [cytosol] + Pyruvate [cytosol]. Cellobiose transport via PEPPyr PTS, encoded by k141_34_53 or (k141_1_28 and k141_34_53) or (k141_34_53 and k141_37_13) or (k141_34_53 and k141_37_14) or (k141_34_53 and k141_37_13 and k141_49_40) or (k141_34_53 and k141_37_12 and k141_37_13 and k141_37_14).
- ATP [cytosol] + Cys Gly [periplasm] + H2O [cytosol] -> ADP [cytosol] + Cys Gly [cytosol] + H+ [cytosol] + Phosphate [cytosol]. L-Cysteinylglycine (Cys-Gly) transport via ABC system (periplasm), encoded by (k141_71_30 and k141_71_31 and k141_71_32 and k141_71_33) or (k141_71_13 and k141_71_30 and k141_71_31 and k141_71_32 and k141_71_33).
- ATP [cytosol] + Choline [periplasm] + H2O [cytosol] -> ADP [cytosol] + Choline [cytosol] + H+ [cytosol] + Phosphate [cytosol]. Choline transport via ABC system (periplasm), encoded by k141_70_74.
- N,N'-diacetylchitobiose [periplasm] + Phosphoenolpyruvate [cytosol] -> Diacetylchitobiose-6-phosphate [cytosol] + Pyruvate [cytosol]. Chitobiose transport via PEP:Pyr PTS (periplasm), encoded by k141_34_53 or (k141_34_53 and k141_37_14).
- Chloramphenicol [periplasm] -> Chloramphenicol [cytosol]. Chloramphenicol transport via diffusion  periplasm to cytosol, no gene assigned.
- CO2 [periplasm] <-> CO2 [cytosol]. CO2 transporter via diffusion (periplasm), spontaneous (no gene).
- Creatine cytosol [periplasm] + H+ [periplasm] -> Creatine cytosol [cytosol] + H+ [cytosol]. Creatine transport via proton symport  reversible  periplasm, no gene assigned.
- ATP [cytosol] + L-Carnitine [periplasm] + H2O [cytosol] -> ADP [cytosol] + L-Carnitine [cytosol] + H+ [cytosol] + Phosphate [cytosol]. L-carnitine transport via ABC system (periplasm), encoded by k141_25_72.
- ATP [cytosol] + Copper [periplasm] + H2O [cytosol] -> ADP [cytosol] + Copper [cytosol] + H+ [cytosol] + Phosphate [cytosol]. Copper transport via ABC system (periplasm) (EC 3.6.3.4), encoded by k141_1_41 or k141_70_91.
- Carbon monoxide [periplasm] <-> Carbon monoxide [cytosol]. Co transport via diffusion (periplasm to cytosol), spontaneous (no gene).
- D-Alanine [periplasm] + ATP [cytosol] + H2O [cytosol] -> ADP [cytosol] + D-Alanine [cytosol] + H+ [cytosol] + Phosphate [cytosol]. D-alanine transport via ABC peptide transporter, encoded by k141_52_12 and k141_52_13 and k141_52_14 and k141_52_15.
- 2-Dehydro-3-deoxy-D-gluconate [periplasm] + H+ [periplasm] -> 2-Dehydro-3-deoxy-D-gluconate [cytosol] + H+ [cytosol]. 2-dehydro-3-deoxy-D-gluconate transport via proton symport, reversible (periplasm), encoded by k141_52_24.
- 1-deoxy-D-xylulose [periplasm] + H+ [periplasm] -> 1-deoxy-D-xylulose [cytosol] + H+ [cytosol]. 1-deoxy-d-xyluose transport, no gene assigned.
- Ethanol [periplasm] <-> Ethanol [cytosol]. Ethanol reversible transport via diffusion (periplasm), spontaneous (no gene).
- Formaldehyde [periplasm] <-> Formaldehyde [cytosol]. Formaldehyde transport via diffusion (periplasm), spontaneous (no gene).
- Fe2+ [periplasm] + GTP [cytosol] + H2O [cytosol] -> Fe2+ [cytosol] + GDP [cytosol] + H+ [cytosol] + Phosphate [cytosol]. Iron (II) transport via ABC system (GTP) (periplasm), encoded by k141_25_17 or k141_41_13.
- Iron (Fe3+) [periplasm] + GTP [cytosol] + H2O [cytosol] -> Iron (Fe3+) [cytosol] + GDP [cytosol] + H+ [cytosol] + Phosphate [cytosol]. Iron (III) transport via ABC system (GTP) (periplasm), encoded by k141_41_13.
- ATP [cytosol] + Enterochelin [cytosol] + H2O [cytosol] -> ADP [cytosol] + Enterochelin [periplasm] + H+ [cytosol] + Phosphate [cytosol]. Enterochelin transport2 via ABC system periplasm, encoded by k141_48_69 or k141_49_62.
- D-Fructuronate [periplasm] + H+ [periplasm] -> D-Fructuronate [cytosol] + H+ [cytosol]. D-fructuronate transport via proton symport, reversible (periplasm), encoded by k141_41_39.
- D-Fructose [periplasm] + Phosphoenolpyruvate [cytosol] -> D-Fructose 6-phosphate [cytosol] + Pyruvate [cytosol]. Fructose transport via PEP:Pyr PTS (f6p generating) (periplasm), encoded by (k141_70_155 and k141_70_156 and k141_70_157) or (k141_34_53 and k141_70_155 and k141_70_156 and k141_70_157).
- D-Fructose [periplasm] + Phosphoenolpyruvate [cytosol] -> D-Fructose 1-phosphate [cytosol] + Pyruvate [cytosol]. D-fructose transport via PEP:Pyr PTS (periplasm), encoded by k141_34_55 or (k141_34_53 and k141_34_55).
- ATP [cytosol] + Sn-Glycero-3-phosphoethanolamine [periplasm] + H2O [cytosol] -> ADP [cytosol] + Sn-Glycero-3-phosphoethanolamine [cytosol] + H+ [cytosol] + Phosphate [cytosol]. Sn-glycerol-3-phosphoethanolamine transport via ABC system (periplasm), encoded by k141_62_7 or (k141_62_7 and k141_62_9).
- ATP [cytosol] + Glycerophosphoglycerol [periplasm] + H2O [cytosol] -> ADP [cytosol] + Glycerophosphoglycerol [cytosol] + H+ [cytosol] + Phosphate [cytosol]. Sn-glycerol-3-phosphoglycerol transport via ABC system (periplasm), encoded by k141_62_7 or (k141_62_7 and k141_62_9).
- D-Glucosamine [periplasm] + Phosphoenolpyruvate [cytosol] -> D-Glucosamine 6-phosphate [cytosol] + Pyruvate [cytosol]. D-glucosamine transport via PEP:Pyr PTS (periplasm), encoded by (k141_70_155 and k141_70_156 and k141_70_157) or (k141_34_53 and k141_70_155 and k141_70_156 and k141_70_157).
- D-Gluconate [periplasm] + H+ [periplasm] -> D-Gluconate [cytosol] + H+ [cytosol]. D-gluconate transport via proton symport, reversible (periplasm), encoded by k141_41_39.
- D-Glucuronate [periplasm] + H+ [periplasm] -> D-Glucuronate [cytosol] + H+ [cytosol]. D-glucuronate transport via proton symport, reversible (periplasm), encoded by k141_52_24.
- ATP [cytosol] + D-Glucose [periplasm] + H2O [cytosol] -> ADP [cytosol] + D-Glucose [cytosol] + H+ [cytosol] + Phosphate [cytosol]. D-glucose transport via ABC system (periplasm) (EC 3.6.3.17), encoded by k141_62_7.
- D-Glucose [periplasm] + Phosphoenolpyruvate [cytosol] -> D-Glucose 6-phosphate [cytosol] + Pyruvate [cytosol]. D-glucose transport via PEP:Pyr PTS (periplasm), encoded by k141_24_25 or (k141_24_25 and k141_34_53) or (k141_24_25 and k141_68_10) or (k141_24_25 and k141_25_16 and k141_34_53) or (k141_24_25 and k141_34_53 and k141_68_10) or (k141_70_155 and k141_70_156 and k141_70_157) or (k141_34_53 and k141_70_155 and k141_70_156 and k141_70_157).
- ATP [cytosol] + L-Glutamine [periplasm] + H2O [cytosol] -> ADP [cytosol] + L-Glutamine [cytosol] + H+ [cytosol] + Phosphate [cytosol]. L-glutamine transport via ABC system (periplasm) (EC 3.6.3.21), encoded by (k141_25_109 and k141_48_28) or (k141_25_109 and k141_48_92) or (k141_48_28 and k141_72_28) or (k141_48_92 and k141_72_28).
- 4-Aminobutanoate [cytosol] + L-Glutamate [periplasm] <-> 4-Aminobutanoate [periplasm] + L-Glutamate [cytosol]. 4-aminobutyrate/glutamate antiport (periplasm), no gene assigned.
- ATP [cytosol] + L-Glutamate [periplasm] + H2O [cytosol] -> ADP [cytosol] + L-Glutamate [cytosol] + H+ [cytosol] + Phosphate [cytosol]. L-glutamate transport via ABC system (periplasm) (EC 3.6.3.21), encoded by (k141_25_107 and k141_25_109 and k141_70_64) or (k141_25_108 and k141_70_62 and k141_70_64) or (k141_70_62 and k141_70_64 and k141_72_27).
- ATP [cytosol] + Glycerol 3-phosphate [periplasm] + H2O [cytosol] -> ADP [cytosol] + Glycerol 3-phosphate [cytosol] + H+ [cytosol] + Phosphate [cytosol]. Sn-Glycerol 3-phosphate transport via ABC system (periplasm) (EC 3.6.3.20), encoded by k141_62_7 or (k141_62_7 and k141_62_9).
- Glycerol [cytosol] <-> Glycerol [periplasm]. Glycerol transport via channel (periplasm), spontaneous (no gene).
- Guanine [periplasm] + H+ [periplasm] -> Guanine [cytosol] + H+ [cytosol]. Guanine transport in via proton symport (periplasm), encoded by k141_20_11 or k141_26_26.
- Guanine [periplasm] <-> Guanine [cytosol]. Guanine transport via diffusion (periplasm), encoded by k141_20_11 or k141_26_26.
- H2O [periplasm] <-> H2O [cytosol]. H2O transport via diffusion (periplasm), spontaneous (no gene).
- Mercury charged 2 [periplasm] -> Mercury charged 2 [cytosol]. Mercury  Hg2  transport via diffusion  periplasm to cytoplasm, no gene assigned.
- ATP [cytosol] + H2O [cytosol] + L-Histidine [periplasm] -> ADP [cytosol] + H+ [cytosol] + L-Histidine [cytosol] + Phosphate [cytosol]. L-histidine transport via ABC system (periplasm) (EC 3.6.3.21), encoded by k141_48_29 or (k141_48_27 and k141_48_29) or (k141_25_108 and k141_70_62 and k141_70_64) or (k141_52_12 and k141_52_13 and k141_52_15).
- H+ [periplasm] + Hypoxanthine [periplasm] -> H+ [cytosol] + Hypoxanthine [cytosol]. Hypoxanthine transport in via proton symport (periplasm), encoded by k141_26_26.
- Hypoxanthine [periplasm] <-> Hypoxanthine [cytosol]. Hypoxanthine transport (periplasm), encoded by k141_26_26.
- H+ [periplasm] + L-Idonate [periplasm] -> H+ [cytosol] + L-Idonate [cytosol]. L-idonate transport via proton symport, reversible (periplasm) (EC 3.6.3), encoded by k141_41_39.
- ATP [cytosol] + H2O [cytosol] + L-Isoleucine [periplasm] -> ADP [cytosol] + H+ [cytosol] + L-Isoleucine [cytosol] + Phosphate [cytosol]. L-isoleucine transport via ABC system (periplasm), encoded by (k141_25_108 and k141_70_62 and k141_70_64) or (k141_52_12 and k141_52_13 and k141_52_14) or (k141_52_12 and k141_52_13 and k141_52_14 and k141_52_15).
- H+ [periplasm] + L-Isoleucine [periplasm] -> H+ [cytosol] + L-Isoleucine [cytosol]. L-isoleucine reversible transport via proton symport (periplasm), encoded by k141_32_34.
- H+ [periplasm] + Inosine [cytosol] -> H+ [cytosol] + Inosine [periplasm]. Inosine transport out via proton antiport (perisplasm), encoded by k141_48_34.
- ATP [cytosol] + H2O [cytosol] + L-Leucine [periplasm] -> ADP [cytosol] + H+ [cytosol] + L-Leucine [cytosol] + Phosphate [cytosol]. L-leucine transport via ABC system (periplasm), encoded by (k141_25_108 and k141_70_62 and k141_70_64) or (k141_52_12 and k141_52_13 and k141_52_14) or (k141_52_12 and k141_52_13 and k141_52_15) or (k141_52_12 and k141_52_13 and k141_52_14 and k141_52_15).
- H+ [periplasm] + L-Leucine [periplasm] -> H+ [cytosol] + L-Leucine [cytosol]. L-leucine reversible transport via proton symport (periplasm), encoded by k141_32_34.
- ATP [cytosol] + H2O [cytosol] + Maltohexaose [periplasm] -> ADP [cytosol] + H+ [cytosol] + Maltohexaose [cytosol] + Phosphate [cytosol]. Maltohexaose transport via ABC system (periplasm), encoded by (k141_62_7 and k141_62_9) or (k141_62_7 and k141_62_8 and k141_62_9).
- ATP [cytosol] + H2O [cytosol] + Maltose [periplasm] -> ADP [cytosol] + H+ [cytosol] + Maltose [cytosol] + Phosphate [cytosol]. Maltose transport via ABC system (periplasm) (EC 3.6.3.19), encoded by (k141_62_7 and k141_62_9) or (k141_62_7 and k141_62_8 and k141_62_9).
- Maltose [periplasm] + Phosphoenolpyruvate [cytosol] -> Maltose 6'-phosphate [cytosol] + Pyruvate [cytosol]. Maltose transport via PEP:Pyr PTS (periplasm), encoded by k141_24_25 or (k141_24_25 and k141_34_53) or (k141_24_25 and k141_25_16 and k141_34_53).
- 2(alpha-D-Mannosyl)-D-glycerate [periplasm] + Phosphoenolpyruvate [cytosol] -> 2(alpha-D-Mannosyl-6-phosphate)-D-glycerate [cytosol] + Pyruvate [cytosol]. 2-O-alpha-mannosyl-D-glycerate transport via PEP:Pyr PTS (periplasm), encoded by (k141_34_53 and k141_34_55) or (k141_34_53 and k141_48_87).
- D-Mannose [periplasm] + Phosphoenolpyruvate [cytosol] -> D-Mannose 6-phosphate [cytosol] + Pyruvate [cytosol]. D-mannose transport via PEP:Pyr PTS (periplasm), encoded by (k141_70_155 and k141_70_156 and k141_70_157) or (k141_34_53 and k141_70_155 and k141_70_156 and k141_70_157).
- ATP [cytosol] + H2O [cytosol] + L-Methionine [periplasm] -> ADP [cytosol] + H+ [cytosol] + L-Methionine [cytosol] + Phosphate [cytosol]. L-methionine transport via ABC system (periplasm), encoded by k141_1_65 or k141_25_128 or k141_72_58 or (k141_25_108 and k141_70_62 and k141_70_64).
- M-Xylene [periplasm] <-> M-Xylene [cytosol]. Passive diffusion, no gene assigned.
- H+ [periplasm] + Ammonium [cytosol] -> H+ [cytosol] + Ammonium [periplasm]. Ammonia transport out via proton antiport, encoded by k141_54_26.
- ATP [cytosol] + H2O [cytosol] + Nitrate [periplasm] -> ADP [cytosol] + H+ [cytosol] + Nitrate [cytosol] + Phosphate [cytosol]. Nitrate transport via ABC system (periplasm) (EC 3.6.3.26), encoded by k141_25_25 or (k141_25_25 and k141_54_44).